PEP-dependent transporter in an organism or community that the file does not name
Subsystem of P2_D4 (Mvgnu/glyclact), a genome-scale metabolic model of an organism or community that the file does not name. It holds 3 reactions and 7 genes.
The model file names no subsystems; reactions are grouped by the subsystem or pathway that their identifiers have in BiGG, VMH, KEGG or MetaCyc, so a group may be only a fragment of its pathway.

- Cellobiose [extracellular space] + 2 H+ [cytosol] + Phosphoenolpyruvate [cytosol] → Cellobiose 6 phosphate C12H21O14P [cytosol] + Pyruvate [cytosol]. CELLBpts_2, encoded by EOLJMFIJ_00405 or EOLJMFIJ_03582 or (EOLJMFIJ_00406 and EOLJMFIJ_00581) or (EOLJMFIJ_00581 and EOLJMFIJ_02617).
- Alpha D-glucose [extracellular space] + Phosphoenolpyruvate [cytosol] → Alpha-D-glucose 6 phosphate [cytosol] + Pyruvate [cytosol]. GLCADpts, encoded by EOLJMFIJ_01852 or EOLJMFIJ_03873.
- H2O [cytosol] + Phosphoenolpyruvate [cytosol] + UDP-N-acetyl-3-O-(1-carboxyvinyl)-D-glucosamine [extracellular space] → 3 H+ [cytosol] + Phosphate [cytosol] + Pyruvate [cytosol] + UDP-N-acetyl-3-O-(1-carboxyvinyl)-D-glucosamine [cytosol]. UACCpts, no gene assigned.

Genes: EOLJMFIJ_00405, EOLJMFIJ_03582, EOLJMFIJ_00406, EOLJMFIJ_00581, EOLJMFIJ_02617, EOLJMFIJ_01852, EOLJMFIJ_03873